Nicotinate and nicotinamide metabolism in an organism or community that the file does not name
Subsystem of SRR9275396.asm1 (Gibbons-Lab/2021_microbiome_course_data), a genome-scale metabolic model of an organism or community that the file does not name. It holds 3 reactions and 2 genes.
The model file names no subsystems; reactions are grouped by the subsystem or pathway that their identifiers have in BiGG, VMH, KEGG or MetaCyc, so a group may be only a fragment of its pathway.

1. L-aspartate oxidase (ASPO2), EC 1.4.1.21
   L-Aspartate + NAD+ → 2 H+ + Iminoaspartate + NADH  (cytosol)
   Genes: k141_116_64 or k141_153_60
   Rhea 42440, 42441; KEGG R07410; MetaNetX MNXR96089

2. L-aspartate oxidase (ASPO2y), EC 1.4.1.21
   L-Aspartate + NADP+ → 2 H+ + Iminoaspartate + NADPH  (cytosol)
   Genes: k141_116_64 or k141_153_60
   Rhea 42444, 42445; KEGG R07407; MetaNetX MNXR96090

3. NAPRTase (rev) (NAPRT), EC 2.4.2.11
   H+ + Nicotinate + 5-Phospho-alpha-D-ribose 1-diphosphate ⇌ Nicotinate D-ribonucleotide + Diphosphate  (cytosol)
   Rhea 13393, 13394; MetaNetX MNXR101910

Genes: k141_116_64, k141_153_60